One subsystem of KBase model GCF_000152825.2, a genome-scale metabolic model of Parvularcula bermudensis HTCC2503: 7 reactions and 8 genes.
The model file names no subsystems; reactions are grouped by the subsystem or pathway that their identifiers have in BiGG, VMH, KEGG or MetaCyc, so a group may be only a fragment of its pathway.

1. (2S,3S)-3-hydroxy-2-methylbutanoyl-CoA:NAD+ oxidoreductase, EC 1.1.1.178, 1.1.1.35
   NAD + 2-methyl-3-hydroxy-butyryl-CoA <=> NADH + H+ + 2-Methylacetoacetyl-CoA  (cytosol)
   Genes: PB2503_RS06565
   KEGG R04203

2. acetyl-CoA:propanoyl-CoA 2-C-acetyltransferase, EC 2.3.1.16, 2.3.1.9
   Acetyl-CoA + Propionyl-CoA <=> CoA + 2-Methylacetoacetyl-CoA  (cytosol)
   Genes: PB2503_RS01580 and PB2503_RS06560
   KEGG R00927

3. L-Isoleucine:2-oxoglutarate aminotransferase, EC 2.6.1.42
   2-Oxoglutarate + L-Isoleucine <=> L-Glutamate + 3MOP  (cytosol)
   Genes: PB2503_RS09115
   KEGG R02199

4. L-Valine:2-oxoglutarate aminotransferase, EC 2.6.1.42, 2.6.1.6
   2-Oxoglutarate + L-Valine <=> L-Glutamate + 3-Methyl-2-oxobutanoate  (cytosol)
   Genes: PB2503_RS09115
   KEGG R01214

5. L-Leucine:2-oxoglutarate aminotransferase, EC 2.6.1.42, 2.6.1.6, 2.6.1.67
   2-Oxoglutarate + L-Leucine <=> L-Glutamate + 4MOP  (cytosol)
   Genes: PB2503_RS09115
   KEGG R01090

6. (S)-3-Hydroxyisobutyryl-CoA hydro-lyase, EC 4.2.1.17
   H2O + Methacrylyl-CoA <=> (S)-3-Hydroxyisobutyryl-CoA  (cytosol)
   Genes: PB2503_RS05590 and PB2503_RS01295 and PB2503_RS13650 and PB2503_RS06055
   KEGG R04224

7. (2S,3S)-3-Hydroxy-2-methylbutanoyl-CoA hydro-liase, EC 4.2.1.17
   2-methyl-3-hydroxy-butyryl-CoA <=> H2O + Tiglyl-CoA  (cytosol)
   Genes: (PB2503_RS01295 and PB2503_RS05590 and PB2503_RS13650 and PB2503_RS06055) or PB2503_RS06565
   KEGG R04204

Subsystem: Valine, leucine and isoleucine degradation